One subsystem of Athaliana_plastid_Thylakoid_Reconstruction_ComplexFix_070224 (samseaver/RNASeq_Enzyme_Abundance), a genome-scale metabolic model of Arabidopsis thaliana: 3 reactions and 1 gene.
The model file names no subsystems; reactions are grouped by the subsystem or pathway that their identifiers have in BiGG, VMH, KEGG or MetaCyc, so a group may be only a fragment of its pathway.

reaction | equation | compartment | EC | gene rule | PMID
CYP79B1 | L-Tryptophan + NADPH + O2 → N2-hydroxy-L-tryptophan + H2O + NADP | d0 | 1.14.13.125 | CYP79B2 [AT4G39950] | -
CYP79B1 | NADPH + O2 + H+ + N2-hydroxy-L-tryptophan → N2,N2-dihydroxy-L-tryptophan + H2O + NADP | d0 | 1.14.13.125 | CYP79B2 [AT4G39950] | -
L-tryptophan,NADPH:oxygen oxidoreductase (N-hydroxylating) | H+ + N2,N2-dihydroxy-L-tryptophan → 3-Indoleacetaldoxime + H2O + CO2 | d0 | 1.14.13.125 | CYP79B2 [AT4G39950] | -

Subsystem: indole-3-acetate biosynthesis II